Exchange and demand reactions in Nostoc punctiforme PCC 73102
Subsystem of Nostoc_punctiforme_PCC_73102_net_KBase_model (jackmeersman/ComputationalBiologyResearch), a genome-scale metabolic model of Nostoc punctiforme PCC 73102. It holds 87 reactions.

Boundary reactions, extracellular_0, both ways: H+; Nitrite; Pb; L-alanylglycine; ala-L-Thr-L; PPi; ala-L-glu-L; Cd2+; Cbl; H2O; L-Glutamate; Na+; Ca2+; Cu2+; L-Leucine; Cys-Gly; NH3; hexanesulfonate; Nicotinamide ribonucleotide; Gly-Met; Phosphate; Zn2+; ala-L-asp-L; D-Glucose; ethanesulfonate; Taurine; Gly-Phe; Spermidine; Gly-Cys; Putrescine; Gly-Gln; L-Arabinose; Amylotriose; Citrate; fe3; Mg; K+; Thyminose; Maltose; L-Lactate; Arsenate; Isethionate; butanesulfonate; BET; Gly-Tyr; Sulfate; L-Proline; Mn2+; Co2+; Cl-; Hg2+; Ala-Leu; Nitrate; L-Cysteate; D-Mannose; gly-asp-L; MOPS; D-Ribose; Sulfoacetate; gly-pro-L; H2S2O3; Maltohexaose; Gly-Leu; L-Tyrosine; L-Isoleucine; BIOT; O2; gly-glu-L; methanesulfonate; Ala-Gln; Arsenite; L-Glutamine; met-L-ala-L; L-Valine; gly-asn-L; Ala-His; CO2; ddca; dGTP; Riboflavin; TTP; ocdca; dATP; meso-2,6-Diaminopimelate; Myristic acid.

Boundary reactions, cytosol_0, both ways: glycogen(n-1); Biomass.